Reactions with no subsystem in Synechocystis sp. PCC 6803 (part 3 of 5)
Subsystem of Path2Models BMID000000140469, a genome-scale metabolic model of Synechocystis sp. PCC 6803. It holds 681 reactions and 488 genes.

- CO(2) + a 3-oxo-decanoyl-[acp] + holo-[acyl-carrier protein] <=> an octanoyl-[acp] + a malonyl-[acp] in the intracellular. MNXR37882_i (EC 2.3.1.41), no gene assigned.
- holo-[acyl-carrier protein] + a [glycine-cleavage complex H protein] N6-octanoyl-L-lysine <=> an octanoyl-[acp] + glycine cleavage system lipoyl carrier in the intracellular. MNXR62757_i (EC 2.3.1.181), encoded by MetaCyc_GJOT_2081_MONOMER.
- an octanoyl-[acp] + lipoylprotein <=> a [lipoyl-carrier protein] N6-octanoyl-L-lysine + holo-[acyl-carrier protein] in the intracellular. MNXR63989_i (EC 2.3.1.181), encoded by MetaCyc_GJOT_2081_MONOMER.
- a [glycine-cleavage complex H protein] N6-octanoyl-L-lysine + lipoylprotein <=> a [lipoyl-carrier protein] N6-octanoyl-L-lysine + glycine cleavage system lipoyl carrier in the intracellular. MNXR62756_i (EC 2.3.1.-), no gene assigned.
- ATP + octanoate + lipoylprotein <=> diphosphate(3-) + AMP + a [lipoyl-carrier protein] N6-octanoyl-L-lysine in the intracellular. MNXR63877_i, no gene assigned.
- 2 5'-deoxyadenosine + 2 L-methionine zwitterion + a [lipoyl-carrier protein] N6-lipoyl-L-lysine <=> 2 S-adenosyl-L-methionine + a [lipoyl-carrier protein] N6-octanoyl-L-lysine + 2 hydrogen sulfide in the intracellular. MNXR63990_i (EC 2.8.1.8), encoded by MetaCyc_GJOT_429_MONOMER or MetaCyc_GJOT_1050_MONOMER.
- H(+) + S-adenosyl-L-homocysteine + tRNA containing 5-methylaminomethyl-2-thiouridylate <=> S-adenosyl-L-methionine + a tRNA containing 5-aminomethyl-2-thiouridine in the intracellular. S-adenosyl-L-methionine:tRNA 5-methylaminomethyl-2-thiouridine methyltransferase (EC 2.1.1.61), encoded by MetaCyc_GJOT_1246_MONOMER.
- H(+) + S-adenosyl-L-homocysteine + N1-methylguanine9 in tRNA <=> guanine9 in tRNA + S-adenosyl-L-methionine in the intracellular. MNXR57541_i (EC 2.1.1.221), encoded by MetaCyc_GJOT_270_MONOMER.
- H(+) + S-adenosyl-L-homocysteine + N1-methylguanine37 in tRNA <=> guanine37 in tRNA + S-adenosyl-L-methionine in the intracellular. MNXR57540_i (EC 2.1.1.228), encoded by MetaCyc_GJOT_270_MONOMER.
- H(+) + S-adenosyl-L-homocysteine + menaquinol-8 <=> S-adenosyl-L-methionine + 2-demethylmenaquinol-8 in the intracellular. MNXR710_i (EC 2.1.1.163), encoded by MetaCyc_GJOT_260_MONOMER.
- H(+) + 1,4-dihydroxy-2-naphthoate + all-trans-Octaprenyl diphosphate <=> diphosphate(3-) + CO(2) + 2-demethylmenaquinol-8 in the intracellular. MNXR55224_i (EC 2.5.1.74), encoded by MetaCyc_GJOT_1471_MONOMER.
- a cis-delta15-C34:1-[acp] + a malonyl-[acp] <=> a cis-delta17-3-oxo-C36:1-[acp] + CO(2) + holo-[acyl-carrier protein] in the intracellular. MNXR64084_i (EC 2.3.1.41), encoded by MetaCyc_GJOT_745_MONOMER or MetaCyc_GJOT_1459_MONOMER or MetaCyc_GJOT_1533_MONOMER.
- H(+) + a cis-delta17-3-oxo-C36:1-[acp] + NADPH <=> a cis-delta17-3-hydroxyC36:1-[acp] + NADP(+) in the intracellular. MNXR64086_i (EC 1.1.1.100), no gene assigned.
- H(+) + NADPH + 3-oxo-docosapentaenoyl-CoA <=> NADP(+) + 3-hydroxy-docosapentaenoyl-CoA in the intracellular. MNXR62989_i (EC 1.1.1.100), encoded by MetaCyc_GJOT_1052_MONOMER.
- H(+) + a 3-oxo-glutaryl-[acp] methyl ester + NADPH <=> a 3R-hydroxyglutaryl-[acp] methyl ester + NADP(+) in the intracellular. MNXR21506_i (EC 1.1.1.100), encoded by MetaCyc_GJOT_1052_MONOMER.
- a 3R-hydroxyglutaryl-[acp] methyl ester <=> an enoylglutaryl-[acp] methyl ester + H2O in the intracellular. MNXR21507_i (EC 4.2.1.59), no gene assigned.
- H(+) + NADPH + a 3-oxoacyl-[acp] <=> NADP(+) + a (3R)-3-hydroxyacyl-[acyl-carrier protein] in the intracellular. MNXR19616_i (EC 1.1.1.100), encoded by MetaCyc_GJOT_1052_MONOMER.
- H2O + a trans-2-enoyl-[acyl-carrier protein] <=> a (3R)-3-hydroxyacyl-[acyl-carrier protein] in the intracellular. MNXR19611_i (EC 4.2.1.59), no gene assigned.
- H(+) + a 3-oxo-petroslinoyl-[acp] + NADPH <=> a (R)-3-hydroxypetroselinoyl-[acp] + NADP(+) in the intracellular. MNXR23888_i (EC 1.1.1.100), no gene assigned.
- H(+) + a cis-delta13-3-oxo-C32:1-[acp] + NADPH <=> a cis-delta13-3-hydroxyC32:1-[acp] + NADP(+) in the intracellular. MNXR64039_i (EC 1.1.1.100), no gene assigned.
- H(+) + a cis-delta15-3-oxo-C34:1-[acp] + NADPH <=> a cis-delta15-3-hydroxyC34:1-[acp] + NADP(+) in the intracellular. MNXR64051_i (EC 1.1.1.100), no gene assigned.
- H(+) + a cis,cis-delta19,37-3-oxo-C56:2-[acp] + NADPH <=> a cis,cis-delta19,37-3-hydroxy-C56:2-[acp] + NADP(+) in the intracellular. MNXR64059_i (EC 1.1.1.100), encoded by MetaCyc_GJOT_1052_MONOMER.
- H(+) + a cis,cis-delta15,27-3-oxo-C46:2-[acp] + NADPH <=> a cis,cis-delta15,27-3-hydroxyC46:2-[acp] + NADP(+) in the intracellular. MNXR64065_i (EC 1.1.1.100), encoded by MetaCyc_GJOT_1052_MONOMER.
- H(+) + a cis,cis-delta9,27-3-oxo-C46:2-[acp] + NADPH <=> a cis,cis-delta9,27-3-hydroxyC46:2-[acp] + NADP(+) in the intracellular. MNXR64073_i (EC 1.1.1.100), encoded by MetaCyc_GJOT_1052_MONOMER.
- H2O + NADP(+) + 6-methoxy-2-octaprenylhydroquinone <=> H(+) + 2-methoxy-6-(all-trans-octaprenyl)phenol + dioxygen + NADPH in the intracellular. MNXR36761_i (EC 1.14.13.-), encoded by MetaCyc_GJOT_277_MONOMER.
- 2 Fe(2+) + 2 dioxygen <=> 2 Fe(3+) + 2 superoxide in the intracellular. MNXR22215_i, no gene assigned.
- H(+) + Fe(2+) + hydrogen peroxide <=> Fe(3+) + H2O + hydroxyl in the intracellular. MNXR62621_i, no gene assigned.
- H(+) + 8-oxo-dGTP <=> dGTP(3-) + hydroxyl in the intracellular. MNXR62372_i, no gene assigned.
- H(+) + 8-oxo-GTP <=> GTP + hydroxyl in the intracellular. MNXR62371_i, no gene assigned.
- 2 H(+) + 2 superoxide <=> hydrogen peroxide + dioxygen in the intracellular. superoxide:superoxide oxidoreductase (EC 1.15.1.1), encoded by MetaCyc_GJOT_1468_MONOMER.
- a 7,8-dihydroxy-long-chain acyl-[acp]: + dioxygen + a reduced flavodoxin <=> 7-oxoheptanoyl-[acyl-carrier-protein]: + an n-alkanal + 2 H2O + an oxidized flavodoxin in the intracellular. RXN-13991, no gene assigned.
- acyl-[acyl-carrier protein] + 2 a reduced flavodoxin + 3 dioxygen <=> a pimelyl-[acp] + an n-alkanal + 2 an oxidized flavodoxin + 3 H2O + H(+) in the intracellular. RXN-13834, no gene assigned.
- H(+) + a pimelyl-[acp] + L-alanine zwitterion <=> 8-amino-7-oxononanoic acid zwitterion + CO(2) + holo-[acyl-carrier protein] in the intracellular. MNXR37414_i (EC 2.3.1.47), encoded by MetaCyc_GJOT_2546_MONOMER.
- intracellular S0 + holo-[acyl-carrier protein] <=> a perthiol + intracellular S0 in the intracellular. MNXR37479_i, no gene assigned.
- an electron-transfer-related quinone + hydrogen sulfide <=> intracellular S0 + an electron-transfer-related quinol in the intracellular. MNXR49357_i (EC 1.8.5.4), encoded by MetaCyc_GJOT_3268_MONOMER.
- pyruvate + an electron-transfer-related quinol <=> an electron-transfer-related quinone + (R)-lactate in the intracellular. MNXR49244_i (EC 1.1.5.-), encoded by MetaCyc_GJOT_3044_MONOMER.
- 7,7',9,9'-tetra-cis-lycopene + an electron-transfer-related quinol <=> an electron-transfer-related quinone + 7,9,9'-tri-cis-neurosporene in the intracellular. MNXR49456_i, encoded by MetaCyc_GJOT_1849_MONOMER.
- 9,9'-di-cis-zeta-carotene + an electron-transfer-related quinone <=> 7,9,9'-tri-cis-neurosporene + an electron-transfer-related quinol in the intracellular. MNXR49455_i, encoded by MetaCyc_GJOT_1849_MONOMER.
- 9,9'-di-cis-zeta-carotene + 2 an electron-transfer-related quinone <=> 7,7',9,9'-tetra-cis-lycopene + 2 an electron-transfer-related quinol in the intracellular. MNXR49572_i (EC 1.3.5.6), encoded by MetaCyc_GJOT_1849_MONOMER.
- glycerone phosphate + an electron-transfer-related quinol <=> an electron-transfer-related quinone + sn-glycerol 3-phosphate(2-) in the intracellular. MNXR49865_i (EC 1.1.5.3), encoded by MetaCyc_GJOT_1799_MONOMER.
- Ubiquinone-8 + sn-glycerol 3-phosphate(2-) <=> ubiquinol-8 + glycerone phosphate in the intracellular. MNXR55516_i (EC 1.1.5.3, 1.1.99.5), encoded by MetaCyc_GJOT_1799_MONOMER.
- pyruvate + glycerone phosphate <=> glycerone + phosphoenolpyruvate in the intracellular. Phosphoenolpyruvate:glycerone phosphotransferase (EC 2.7.1.121), no gene assigned.
- hexadecanedioyl-CoA: C37H60N7O19P3S + sn-glycerol 3-phosphate(2-) <=> CoA + 1-C16:0-DCA-2-LPA: C19H35O9P in the intracellular. RXN-13805, encoded by MetaCyc_GJOT_1458_MONOMER.
- sn-glycerol 3-phosphate(2-) + acyl-[acyl-carrier protein] <=> 1-acyl-sn-glycerol 3-phosphate + holo-[acyl-carrier protein] in the intracellular. acyl-ACP:sn-glycerol-3-phosphate 1-O-acyltransferase (EC 2.3.1.15), encoded by MetaCyc_GJOT_1458_MONOMER.
- a 3-oxo-cis-Δ7-tetradecenoyl-[acp] + CO(2) + holo-[acyl-carrier protein] <=> a cis-Δ5-dodecenoyl-[acp] + a malonyl-[acp] in the intracellular. MNXR37315_i (EC 2.3.1.41), encoded by MetaCyc_GJOT_745_MONOMER or MetaCyc_GJOT_1459_MONOMER or MetaCyc_GJOT_1533_MONOMER.
- H(+) + a trans-Δ3-cis-Δ5-dodecenoyl-[acp] + NADPH <=> a cis-Δ5-dodecenoyl-[acp] + NADP(+) in the intracellular. MNXR24132_i (EC 1.3.1.10), no gene assigned.
- H(+) + a cis-delta7-3-oxo-C26:1-[acp] + NADPH <=> a cis-delta7-3-hydroxyC26:1-[acp] + NADP(+) in the intracellular. MNXR64052_i (EC 1.1.1.100), no gene assigned.
- H(+) + NADPH + a 3-oxo-myristoyl-[acp] <=> NADP(+) + an (3R)-3-hydroxymyristoyl-[acp] in the intracellular. MNXR23878_i (EC 1.1.1.100), no gene assigned.
- H2O + a trans tetradec-2-enoyl-[acp] <=> an (3R)-3-hydroxymyristoyl-[acp] in the intracellular. MNXR23879_i (EC 4.2.1.59), encoded by MetaCyc_GJOT_1347_MONOMER.
- H(+) + UDP-2,3-bis(3-hydroxytetradecanoyl)-D-glucosamine(2-) + holo-[acyl-carrier protein] <=> UDP-3-O-[(3R)-3-hydroxytetradecanoyl]-D-glucosamine(1-) + an (3R)-3-hydroxymyristoyl-[acp] in the intracellular. MNXR38093_i (EC 2.3.1.191), encoded by MetaCyc_GJOT_2187_MONOMER.
- UDP-N-acetyl-alpha-D-glucosamine(2-) + an (3R)-3-hydroxymyristoyl-[acp] <=> UDP-3-O-[(3R)-3-hydroxytetradecanoyl]-N-acetyl-alpha-D-glucosamine + holo-[acyl-carrier protein] in the intracellular. MNXR38095_i (EC 2.3.1.129), encoded by MetaCyc_GJOT_2470_MONOMER.
- a cis-delta17-C36:1-[acp] + a malonyl-[acp] <=> a cis-delta19-3-oxo-C38:1-[acp] + CO(2) + holo-[acyl-carrier protein] in the intracellular. MNXR64009_i (EC 2.3.1.41), encoded by MetaCyc_GJOT_745_MONOMER or MetaCyc_GJOT_1459_MONOMER or MetaCyc_GJOT_1533_MONOMER.
- H(+) + a cis-delta19-3-oxo-C38:1-[acp] + NADPH <=> a cis-delta19-3-hydroxyC38:1-[acp] + NADP(+) in the intracellular. MNXR64012_i (EC 1.1.1.100), no gene assigned.
- H(+) + a 3-oxo-cis-Δ5-dodecenoyl-[acp] + NADPH <=> a 3R-hydroxy cis Δ5-dodecenoyl-[acp] + NADP(+) in the intracellular. MNXR24130_i (EC 1.1.1.100), encoded by MetaCyc_GJOT_1052_MONOMER.
- a trans-Δ3-cis-Δ5-dodecenoyl-[acp] + H2O <=> a 3R-hydroxy cis Δ5-dodecenoyl-[acp] in the intracellular. MNXR24131_i (EC 4.2.1.59), no gene assigned.
- H(+) + a cis,cis-delta13,31-3-oxo-C50:2-[acp] + NADPH <=> a cis,cis-delta13,31-3-hydroxy C50:2-[acp] + NADP(+) in the intracellular. MNXR64011_i (EC 1.1.1.100), encoded by MetaCyc_GJOT_1052_MONOMER.
- NADPH + a 3-oxo-behenoyl-[acp] <=> NADP(+) + a (R)-3-hydroxybehenoyl-[acp] in the intracellular. MNXR24442_i (EC 1.1.1.100), encoded by MetaCyc_GJOT_1052_MONOMER.
- H(+) + NADPH + a 3-oxo-octanoyl-[acp] <=> a (R)-3-hydroxyoctanoyl-[acp] + NADP(+) in the intracellular. MNXR23868_i (EC 1.1.1.100), no gene assigned.
- H2O + a trans oct-2-enoyl-[acp] <=> a (R)-3-hydroxyoctanoyl-[acp] in the intracellular. MNXR20007_i (EC 4.2.1.59), no gene assigned.
- H(+) + a cis,cis-delta9,21-3-oxo-C40:2-[acp] + NADPH <=> a cis,cis-delta9,21-3-hydroxyC40:2-[acp] + NADP(+) in the intracellular. MNXR64037_i (EC 1.1.1.100), encoded by MetaCyc_GJOT_1052_MONOMER.
- H(+) + NADPH + a 3-oxo-decanoyl-[acp] <=> NADP(+) + an (R)-3-hydroxydecanoyl-[acp] in the intracellular. MNXR23871_i (EC 1.1.1.100), no gene assigned.
- H2O + a trans-Δ2-decenoyl-[acp] <=> an (R)-3-hydroxydecanoyl-[acp] in the intracellular. MNXR20342_i (EC 4.2.1.59), no gene assigned.
- H(+) + a cis,cis-delta17,35-3-oxo-C54:2-[acp] + NADPH <=> a cis,cis-delta17,35-3-hydroxyC54:2-[acp] + NADP(+) in the intracellular. MNXR64025_i (EC 1.1.1.100), encoded by MetaCyc_GJOT_1052_MONOMER.
- H(+) + a cis,cis-delta5,17-3-oxo-C36:2-[acp] + NADPH <=> a cis,cis-delta5,17-3-hydroxyC36:2[acp] + NADP(+) in the intracellular. MNXR64058_i (EC 1.1.1.100), encoded by MetaCyc_GJOT_1052_MONOMER.
- H(+) + NADPH + a 3-oxo-dodecanoyl-[acp] <=> a (R)-3-hydroxydodecanoyl-[acp] + NADP(+) in the intracellular. MNXR23874_i (EC 1.1.1.100), no gene assigned.
- H2O + a trans dodec-2-enoyl-[acp] <=> a (R)-3-hydroxydodecanoyl-[acp] in the intracellular. MNXR23875_i (EC 4.2.1.59), no gene assigned.
- H(+) + a cis,cis-delta11,23-3-oxo-C42:2-[acp] + NADPH <=> a cis,cis-delta11,23-3-hydroxyC42:2-[acp] + NADP(+) in the intracellular. MNXR64075_i (EC 1.1.1.100), encoded by MetaCyc_GJOT_1052_MONOMER.
- H(+) + NADPH + an acetoacetyl-[acp] <=> NADP(+) + a (R)-3-hydroxybutanoyl-[acp] in the intracellular. MNXR23861_i (EC 1.1.1.100), encoded by MetaCyc_GJOT_1052_MONOMER.
- H2O + a crotonyl-[acp] <=> a (R)-3-hydroxybutanoyl-[acp] in the intracellular. MNXR20006_i (EC 4.2.1.59), no gene assigned.
- H(+) + NADPH + 3-oxo-eicosatrienoyl-CoA <=> NADP(+) + 3-hydroxy-eicosatrienoyl-CoA in the intracellular. MNXR62733_i (EC 1.1.1.100), encoded by MetaCyc_GJOT_1052_MONOMER.
- H(+) + NADPH + a 3-oxo-hexanoyl-[acp] <=> an (R)-3-hydroxyhexanoyl-[acp] + NADP(+) in the intracellular. MNXR23864_i (EC 1.1.1.100), no gene assigned.
- H2O + a trans hex-2-enoyl-[acp] <=> an (R)-3-hydroxyhexanoyl-[acp] in the intracellular. MNXR23865_i (EC 4.2.1.59), no gene assigned.
- H(+) + a 3-oxo-cis-Δ9-hexadecenoyl-[acp] + NADPH <=> a 3R-hydroxy cis Δ9-hexadecenoyl-[acp] + NADP(+) in the intracellular. MNXR20969_i (EC 1.1.1.100), no gene assigned.
- a 3R-hydroxy cis Δ9-hexadecenoyl-[acp] <=> a trans-Δ3-cis-Δ9-hexadecenoyl-[acp] + H2O in the intracellular. MNXR20970_i (EC 4.2.1.59), no gene assigned.
- H(+) + a trans-Δ3-cis-Δ9-hexadecenoyl-[acp] + NADPH <=> NADP(+) + a palmitoleoyl-[acp] in the intracellular. MNXR20971_i (EC 1.3.1.10), no gene assigned.
- a 3-oxo-cis-vaccenoyl-[acp] + CO(2) + holo-[acyl-carrier protein] <=> a palmitoleoyl-[acp] + a malonyl-[acp] in the intracellular. MNXR36778_i (EC 2.3.1.179), no gene assigned.
- H2O + a palmitoleoyl-[acp] <=> H(+) + holo-[acyl-carrier protein] + palmitoleate in the intracellular. MNXR37888_i (EC 3.1.2.14), no gene assigned.
- a cis-delta11-3-oxo-C30:1-[acp] + CO(2) + holo-[acyl-carrier protein] <=> a cis-delta9-C28:1-[acp] + a malonyl-[acp] in the intracellular. MNXR64020_i (EC 2.3.1.41), encoded by MetaCyc_GJOT_745_MONOMER or MetaCyc_GJOT_1459_MONOMER or MetaCyc_GJOT_1533_MONOMER.
- a cis-delta5-C24:1-[acp] + a malonyl-[acp] <=> a cis-delta7-3-oxo-C26:1-[acp] + CO(2) + holo-[acyl-carrier protein] in the intracellular. MNXR64045_i (EC 2.3.1.41), encoded by MetaCyc_GJOT_745_MONOMER or MetaCyc_GJOT_1459_MONOMER or MetaCyc_GJOT_1533_MONOMER.
- CO(2) + a 3-oxo-palmitoyl-[acp] + holo-[acyl-carrier protein] <=> a myristoyl-[acp] + a malonyl-[acp] in the intracellular. MNXR37885_i (EC 2.3.1.41), encoded by MetaCyc_GJOT_745_MONOMER or MetaCyc_GJOT_1459_MONOMER or MetaCyc_GJOT_1533_MONOMER.
- H(+) + a myristoyl-[acp] + malonyl-CoA <=> CoA + CO(2) + a 3-oxo-palmitoyl-[acp] in the intracellular. MNXR63797_i (EC 2.3.1.41), encoded by MetaCyc_GJOT_745_MONOMER or MetaCyc_GJOT_1459_MONOMER or MetaCyc_GJOT_1533_MONOMER.
- H(+) + NADPH + a 3-oxo-palmitoyl-[acp] <=> an (R)-3-hydroxypalmitoyl-[acp] + NADP(+) in the intracellular. MNXR23882_i (EC 1.1.1.100), no gene assigned.
- H2O + a trans hexadecenoyl-[acp] <=> an (R)-3-hydroxypalmitoyl-[acp] in the intracellular. MNXR20008_i (EC 4.2.1.59), no gene assigned.
- H(+) + NADPH + a 3-oxo-docosapentaenoyl [acp] <=> NADP(+) + 3R-hydroxy-docosapentaenoyl [acp] in the intracellular. MNXR62742_i (EC 1.1.1.100), no gene assigned.
- H(+) + a cis,cis-delta7,25-3-oxo-C44:2-[acp] + NADPH <=> a cis,cis-delta7,25-3-hydroxyC44:2-[acp] + NADP(+) in the intracellular. MNXR64056_i (EC 1.1.1.100), encoded by MetaCyc_GJOT_1052_MONOMER.
- H(+) + a cis-delta5-3-oxo-C24:1-[acp] + NADPH <=> a cis-delta5-3-hydroxyC24:1-[acp] + NADP(+) in the intracellular. MNXR64080_i (EC 1.1.1.100), no gene assigned.
- H(+) + a cis,cis-delta15,33-3-oxo-C52:2-[acp] + NADPH <=> a cis,cis-delta15,33-3-hydroxy C52:2-[acp] + NADP(+) in the intracellular. MNXR64017_i (EC 1.1.1.100), encoded by MetaCyc_GJOT_1052_MONOMER.
- H(+) + a cis,cis-delta5,23-3-oxo-C42:2-[acp] + NADPH <=> a cis,cis-delta5,23-3-hydroxyC42:2-[acp] + NADP(+) in the intracellular. MNXR64024_i (EC 1.1.1.100), encoded by MetaCyc_GJOT_1052_MONOMER.
- H(+) + a cis,cis-delta19,31-3-oxo-C50:2-[acp] + NADPH <=> a cis,cis-delta19,31-3-hydroxyC50:2-[acp] + NADP(+) in the intracellular. MNXR64091_i (EC 1.1.1.100), encoded by MetaCyc_GJOT_1052_MONOMER.
- H(+) + a 3-oxo-pimelyl-[acp] methyl ester + NADPH <=> a 3R-hydroxypimelyl-[acp] methyl ester + NADP(+) in the intracellular. MNXR21510_i (EC 1.1.1.100), no gene assigned.
- a 3R-hydroxypimelyl-[acp] methyl ester <=> an enoylpimelyl-[acp] methyl ester + H2O in the intracellular. MNXR21511_i (EC 4.2.1.59), no gene assigned.
- H(+) + a cis,cis-delta7,19-3-oxo-C38:2-[acp] + NADPH <=> a cis,cis-delta7,19-3-hydroxyC38:2-[acp] + NADP(+) in the intracellular. MNXR64040_i (EC 1.1.1.100), encoded by MetaCyc_GJOT_1052_MONOMER.
- H(+) + a cis,cis-delta21,39-3-oxo-C58:2-[acp] + NADPH <=> a cis,cis-delta21,39-3-hydroxyC58:2-[acp] + NADP(+) in the intracellular. MNXR64074_i (EC 1.1.1.100), encoded by MetaCyc_GJOT_1052_MONOMER.
- H(+) + a cis,cis-delta11,29-3-oxo-C48:2-[acp] + NADPH <=> a cis,cis-delta11,29-3-hydroxy C48:2-[acp] + NADP(+) in the intracellular. MNXR64085_i (EC 1.1.1.100), encoded by MetaCyc_GJOT_1052_MONOMER.
- H(+) + a 3-oxo-cis-Δ7-tetradecenoyl-[acp] + NADPH <=> a 3R-hydroxy cis Δ7-tetradecenoyl-[acp] + NADP(+) in the intracellular. MNXR20965_i (EC 1.1.1.100), encoded by MetaCyc_GJOT_1052_MONOMER.
- a 3R-hydroxy cis Δ7-tetradecenoyl-[acp] <=> a trans-Δ3-cis-Δ7-tetradecenoyl-[acp] + H2O in the intracellular. MNXR20966_i (EC 4.2.1.59), no gene assigned.
- H(+) + a trans-Δ3-cis-Δ7-tetradecenoyl-[acp] + NADPH <=> a cis-Δ7-tetradecenoyl-[acp] + NADP(+) in the intracellular. MNXR20967_i (EC 1.3.1.10), no gene assigned.
- a 3-oxo-cis-Δ9-hexadecenoyl-[acp] + CO(2) + holo-[acyl-carrier protein] <=> a cis-Δ7-tetradecenoyl-[acp] + a malonyl-[acp] in the intracellular. MNXR37316_i (EC 2.3.1.41), no gene assigned.
- a cis-delta11-C30:1-[acp] + a malonyl-[acp] <=> a cis-delta13-3-oxo-C32:1-[acp] + CO(2) + holo-[acyl-carrier protein] in the intracellular. MNXR64034_i (EC 2.3.1.41), encoded by MetaCyc_GJOT_745_MONOMER or MetaCyc_GJOT_1459_MONOMER or MetaCyc_GJOT_1533_MONOMER.
- a cis-delta13-C32:1-[acp] + a malonyl-[acp] <=> a cis-delta15-3-oxo-C34:1-[acp] + CO(2) + holo-[acyl-carrier protein] in the intracellular. MNXR64047_i (EC 2.3.1.41), encoded by MetaCyc_GJOT_745_MONOMER or MetaCyc_GJOT_1459_MONOMER or MetaCyc_GJOT_1533_MONOMER.
- a cis-docos-3-enoyl-[acp] + a malonyl-[acp] <=> a cis-delta5-3-oxo-C24:1-[acp] + CO(2) + holo-[acyl-carrier protein] in the intracellular. MNXR64038_i (EC 2.3.1.41), encoded by MetaCyc_GJOT_745_MONOMER or MetaCyc_GJOT_1459_MONOMER or MetaCyc_GJOT_1533_MONOMER.
- CO(2) + a 3-oxoacyl-[acp] + holo-[acyl-carrier protein] <=> a 2,3,4-saturated fatty acyl-[acp] + a malonyl-[acp] in the intracellular. MNXR36837_i (EC 2.3.1.41), encoded by MetaCyc_GJOT_745_MONOMER or MetaCyc_GJOT_1459_MONOMER or MetaCyc_GJOT_1533_MONOMER.
- H(+) + NADH(2-) + a trans-2-enoyl-[acyl-carrier protein] <=> a 2,3,4-saturated fatty acyl-[acp] + NAD(+) in the intracellular. MNXR20330_i (EC 1.3.1.9), encoded by MetaCyc_GJOT_466_MONOMER.
- H(+) + a trans-2-enoyl-[acyl-carrier protein] + NADPH <=> NADP(+) + a 2,3,4-saturated fatty acyl-[acp] in the intracellular. MNXR20331_i (EC 1.3.1.10), no gene assigned.
- H(+) + a 3-oxo-cis-vaccenoyl-[acp] + NADPH <=> a (R)-3-hydroxy-cis-vaccenoyl-[acp] + NADP(+) in the intracellular. MNXR23892_i (EC 1.1.1.100), no gene assigned.
- a (R)-3-hydroxy-cis-vaccenoyl-[acp] <=> a cis-vaccen-2-enoyl-[acp] + H2O in the intracellular. MNXR23893_i (EC 4.2.1.59), no gene assigned.
- H(+) + a cis-vaccen-2-enoyl-[acp] + NADPH <=> a cis-vaccenoyl-[acp] + NADP(+) in the intracellular. MNXR23894_i, no gene assigned.
- H(+) + cis-vaccenate + holo-[acyl-carrier protein] <=> a cis-vaccenoyl-[acp] + H2O in the intracellular. MNXR37890_i (EC 3.1.2.14), no gene assigned.
- H(+) + a cis,cis-delta13,25-3-oxo-C44:2-[acp] + NADPH <=> a cis,cis-delta13,25-3-hydroxyC44:2-[acp] + NADP(+) in the intracellular. MNXR64031_i (EC 1.1.1.100), encoded by MetaCyc_GJOT_1052_MONOMER.
- H(+) + a cis-delta21-3-oxo-C40:1-[acp] + NADPH <=> a cis-delta21-3-hydroxyC40:1-[acp] + NADP(+) in the intracellular. MNXR64043_i (EC 1.1.1.100), no gene assigned.
- H(+) + a cis-delta11-3-oxo-C30:1-[acp] + NADPH <=> a cis-delta11-3-hydroxyC30:1-[acp] + NADP(+) in the intracellular. MNXR64021_i (EC 1.1.1.100), no gene assigned.
- H(+) + a cis-delta9-3-oxo-C28:1-[acp] + NADPH <=> a cis-delta9-3-hydroxyC28:1-[acp] + NADP(+) in the intracellular. MNXR64035_i (EC 1.1.1.100), no gene assigned.
- H(+) + a cis,cis-delta17,29-3-oxo-C48:2-[acp] + NADPH <=> a cis,cis-delta17,29-3-hydroxyC48:2-[acp] + NADP(+) in the intracellular. MNXR64079_i (EC 1.1.1.100), encoded by MetaCyc_GJOT_1052_MONOMER.
- H(+) + mercury(0) + NADP(+) <=> Hg(2+) + NADPH in the intracellular. Hg:NADP+ oxidoreductase (EC 1.16.1.1), encoded by MetaCyc_GJOT_511_MONOMER.
- H(+) + phenylmercury acetate <=> Hg(2+) + benzene + acetate in the intracellular. MNXR20754_i (EC 4.99.1.2), no gene assigned.
- (4S)-4-hydroxy-2,3,4,5-tetrahydro-(2S)-dipicolinate + NADPH + H(+) <=> (S)-2,3,4,5-tetrahydrodipicolinate(2-) + NADP(+) + H2O in the intracellular. RXN-14014, encoded by MetaCyc_GJOT_65_MONOMER.
- H(+) + NADPH + precorrin-6A <=> NADP(+) + precorrin-6B in the intracellular. MNXR32099_i (EC 1.3.1.54), encoded by MetaCyc_GJOT_142_MONOMER.
- H(+) + NADPH + acetoacetyl-CoA <=> (R)-3-hydroxybutanoyl-CoA(4-) + NADP(+) in the intracellular. MNXR63284_i (EC 1.1.1.36), encoded by MetaCyc_GJOT_1323_MONOMER.
- H(+) + aldehyde + NADPH <=> NADP(+) + a primary alcohol in the intracellular. primary_alcohol:NADP+ oxidoreductase (EC 1.1.1.2, 1.1.1.71), encoded by MetaCyc_GJOT_1851_MONOMER or MetaCyc_GJOT_3191_MONOMER.
- a primary alcohol + phosphate <=> phosphate monoester (0) + H2O in the intracellular. phosphate-monoester phosphohydrolase (EC 3.1.3.1, 3.1.3.2), encoded by MetaCyc_GJOT_916_MONOMER or MetaCyc_GJOT_3179_MONOMER or MetaCyc_GJOT_146_MONOMER or MetaCyc_GJOT_385_MONOMER or MetaCyc_GJOT_2667_MONOMER.
- 3 H(+) + NADP(+) + divinyl protochlorophyllide a <=> NADPH + 131-oxo-magnesium-protoporphyrin IX 13-monomethyl ester in the intracellular. MNXR37828_i (EC 1.14.13.-), encoded by MetaCyc_GJOT_2536_MONOMER.
- 3 H(+) + NADP(+) + 131-oxo-magnesium-protoporphyrin IX 13-monomethyl ester <=> NADPH + 131-hydroxy-magnesium-protoporphyrin IX 13-monomethyl ester in the intracellular. MNXR37827_i (EC 1.14.13.-), encoded by MetaCyc_GJOT_2536_MONOMER.
- H2O + NADPH + magnesium-protoporphyrin IX 13-monomethyl ester <=> 3 H(+) + NADP(+) + 131-hydroxy-magnesium-protoporphyrin IX 13-monomethyl ester in the intracellular. MNXR52397_i (EC 1.14.13.-), encoded by MetaCyc_GJOT_2536_MONOMER.
- H(+) + beta-D-galactose + NADPH <=> galactitol + NADP(+) in the intracellular. MNXR2525_i (EC 1.1.1.21), encoded by MetaCyc_GJOT_1851_MONOMER.
- H(+) + NADPH + an aldose <=> NADP(+) + polyol in the intracellular. Alditol:NADP+ 1-oxidoreductase (EC 1.1.1.21), encoded by MetaCyc_GJOT_1851_MONOMER.
- CoA + 2-oxobutanoate + NAD(+) <=> NADH(2-) + CO(2) + propanoyl-CoA in the intracellular. MNXR63386_i, encoded by MetaCyc_GJOT_2072_MONOMER.
- androstenedione + propanoyl-CoA <=> 3-oxo-23,24-bisnorchol-4-en-17-ol-22-oyl-CoA in the intracellular. MNXR62679_i (EC 2.3.1.-), no gene assigned.
- 3-oxo-23,24-bisnorchol-4,17(20)-dien-22-oyl-CoA + H2O <=> 3-oxo-23,24-bisnorchol-4-en-17-ol-22-oyl-CoA in the intracellular. MNXR22339_i (EC 4.2.1.-), no gene assigned.
- CoA + 3,24-dioxocholest-4-en-26-oyl-CoA <=> 3-oxochol-4-en-24-oyl-CoA + propanoyl-CoA in the intracellular. MNXR62672_i (EC 2.3.1.176), encoded by MetaCyc_GJOT_1322_MONOMER.
- 3-oxochol-4-en-24-oyl-CoA + an oxidized electron acceptor <=> 3-oxochol-4,22-dien-24-oyl-CoA + AH2 in the intracellular. MNXR62673_i (EC 1.3.99.-), no gene assigned.
- 3-oxo-23,24-bisnorchol-4-en-22-oyl-CoA + an oxidized electron acceptor <=> 3-oxo-23,24-bisnorchol-4,17(20)-dien-22-oyl-CoA + AH2 in the intracellular. MNXR62678_i (EC 1.3.99.-), no gene assigned.
- AH2 + 3-oxocholest-4,24-dien-26-oyl-CoA <=> 3-oxocholest-4-en-26-oyl-CoA + an oxidized electron acceptor in the intracellular. MNXR62671_i (EC 1.3.99.-), no gene assigned.
- 2 H(+) + 3-oxocholest-4-en-26-oate + CoA + ATP <=> diphosphate(3-) + AMP + 3-oxocholest-4-en-26-oyl-CoA in the intracellular. MNXR62670_i (EC 6.2.1.3), encoded by MetaCyc_GJOT_454_MONOMER.
- diphosphate(3-) + AMP + 3,24-dioxocholest-4-en-26-oyl-CoA <=> CoA + ATP + 3,24-dioxo-cholest-4-en-26-oate in the intracellular. MNXR22359_i (EC 6.2.1.-), no gene assigned.
- 2 diphosphate(3-) + c-di-GMP(2-) <=> 2 GTP in the intracellular. GTP:GTP guanylyltransferase (EC 2.7.7.65), encoded by MetaCyc_GJOT_461_MONOMER.
- diphosphate(3-) + AMP + 3-[(3aS,4S,7aS)-7a-methyl-1,5-dioxo-octahydro-1H-inden-4-yl]propanoyl-CoA <=> CoA + ATP + 9,17-dioxo-1,2,3,4,10,19-hexanorandrostan-5-oate in the intracellular. MNXR22341_i (EC 6.2.1.3), encoded by MetaCyc_GJOT_454_MONOMER.
- pristanate + CoA + ATP <=> pristanoyl-CoA + diphosphate(3-) + AMP in the intracellular. RXN66-484, encoded by MetaCyc_GJOT_454_MONOMER.
- Dimethylallyl diphosphate + polynucleotide <=> diphosphate(3-) + a tRNA containing N6-dimethylallyladenosine in the intracellular. MNXR63935_i (EC 2.5.1.75), encoded by MetaCyc_GJOT_1558_MONOMER.
- phytenate: C20H37O2 + ATP + CoA <=> phytenoyl-CoA: C41H68N7O17P3S + AMP + diphosphate(3-) in the intracellular. RXN66-480, encoded by MetaCyc_GJOT_454_MONOMER.
- diphosphate(3-) + AMP + oleoyl-CoA(4-) <=> CoA + ATP + oleate in the intracellular. MNXR2010_i (EC 6.2.1.3), encoded by MetaCyc_GJOT_454_MONOMER.
- H2O + an all-trans-retinyl ester <=> oleate + all-trans-retinol in the intracellular. MNXR22237_i (EC 3.1.1.1), encoded by MetaCyc_GJOT_651_MONOMER.
- diphosphate(3-) + AMP + acyl-CoA <=> CoA + ATP + oleate in the intracellular. MNXR22988_i (EC 6.2.1.3), encoded by MetaCyc_GJOT_454_MONOMER.
- diphosphate(3-) + AMP + octanoyl-CoA(4-) <=> CoA + ATP + octanoate in the intracellular. MNXR2041_i (EC 6.2.1.2, 6.2.1.3), encoded by MetaCyc_GJOT_454_MONOMER.
- diphosphate(3-) + (Z)-15-tetracosenoyl-CoA + AMP <=> CoA + ATP + nervonate in the intracellular. MNXR55353_i (EC 6.2.1.3), encoded by MetaCyc_GJOT_454_MONOMER.
- diphosphate(3-) + AMP + a 3-methyl-branched 2,3,4-saturated fatty acyl-CoA <=> CoA + ATP + a 3-methyl-branched 2,3,4-saturated fatty acid in the intracellular. MNXR64141_i (EC 6.2.1.-), encoded by MetaCyc_GJOT_454_MONOMER.
- diphosphate(3-) + AMP + linoleoyl-CoA(4-) <=> CoA + linoleate + ATP in the intracellular. MNXR2015_i (EC 6.2.1.3), encoded by MetaCyc_GJOT_454_MONOMER.
- a 2-methyl branched 2,3,4-saturated fatty acid: + CoA + ATP <=> a 2-methyl branched 2,3,4-saturated fatty acyl-CoA: + diphosphate(3-) + AMP in the intracellular. RXN66-483, encoded by MetaCyc_GJOT_454_MONOMER.
- diphosphate(3-) + AMP + eicosapentaenoyl-CoA <=> CoA + all-cis-5,8,11,14,17-icosapentaenoate + ATP in the intracellular. MNXR62726_i (EC 6.2.1.3), encoded by MetaCyc_GJOT_454_MONOMER.
- diphosphate(3-) + AMP + α-linolenoyl-CoA <=> CoA + ATP + alpha-linolenate in the intracellular. MNXR55347_i (EC 6.2.1.3), encoded by MetaCyc_GJOT_454_MONOMER.